Pyrimidine metabolism in Chlamydomonas reinhardtii
Subsystem of iCre1355_hetero (pramotec/GSMN_chlamy), a genome-scale metabolic model of Chlamydomonas reinhardtii. It holds 76 reactions and 53 genes.

1. dihydropyrimidine dehydrogenase (NADP+)
   5,6-dihydrouracil + NADP+ ⇌ Uracil + NADPH + H+  (cytosol)
   Genes: Cre13.g578750.t1.2

2. uracil phosphoribosyltransferase
   UMP + Diphosphate ⇌ Uracil + 5-Phospho-alpha-D-ribose 1-diphosphate  (cytosol)
   Genes: Cre11.g467778.t1.1

3. orotate phosphoribosyltransferase
   Orotidine 5'-phosphate + Diphosphate ⇌ Orotate + 5-Phospho-alpha-D-ribose 1-diphosphate  (cytosol)
   Genes: Cre01.g048950.t1.2

4. dihydroorotate oxidase
   (S)-Dihydroorotate + O2 ⇌ Orotate + Hydrogen peroxide  (cytosol)
   Genes: Cre06.g287750.t1.2

5. dihydropyrimidinase, EC 3.5.2.2
   5,6-dihydrouracil + H2O ⇌ N-Carbamoyl-beta-alanine  (cytosol)
   Genes: Cre02.g097000.t1.2

6. beta-ureidopropionase, EC 3.5.1.6
   N-Carbamoyl-beta-alanine + H2O + H+ → beta-Alanine + CO2 + Ammonium  (cytosol)
   Genes: Cre01.g022650.t1.2

7. ATP:CDP phosphotransferase, mitochondria
   ATP + CDP → ADP + CTP  (mitochondria)
   Genes: Cre07.g325734.t1.1

8. ATP:CMP phosphotransferase
   ATP + CMP → ADP + CDP  (cytosol)
   Genes: Cre10.g438650.t1.2

9. ATP:CDP phosphotransferase
   ATP + CDP → ADP + CTP  (cytosol)
   Genes: Cre12.g558700.t1.2 or (Cre16.g650550.t1.2 or Cre16.g650550.t2.1) or Cre16.g654300.t1.2 or Cre07.g325734.t1.1

10. CTP phosphohydrolase
   CTP + H2O → CDP + Phosphate + H+  (cytosol)
   Genes: (Cre06.g273500.t1.2 or Cre06.g273500.t2.1) or Cre07.g330600.t1.1

11. CDP phosphohydrolase, EC 3.6.1.5, 3.6.1.6
   CDP + H2O → CMP + Phosphate + H+  (cytosol)
   Genes: (Cre06.g273500.t1.2 or Cre06.g273500.t2.1) or Cre07.g330600.t1.1

12. 2'-Deoxycytidine diphosphate:oxidized-thioredoxin 2'-oxidoreductase
   Reduced thioredoxin + CDP → dCDP + Oxidized thioredoxin + H2O  (cytosol)
   Genes: Cre12.g492950.t1.2 and (Cre12.g491050.t1.2 or Cre12.g509400.t1.2) and (Cre12.g554850.t1.2 or Cre09.g391900.t1.1)

13. ATP:dCDP phosphotransferase
   ATP + dCDP → ADP + dCTP  (cytosol)
   Genes: Cre12.g558700.t1.2 or (Cre16.g650550.t1.2 or Cre16.g650550.t2.1) or Cre16.g654300.t1.2 or Cre07.g325734.t1.1

14. dCTP:cytidine 5'-phosphotransferase, EC 2.7.1.48
   dCTP + Cytidine → dCDP + CMP + H+  (cytosol)
   Genes: Cre13.g573800.t1.2 or Cre16.g681850.t1.2 or Cre02.g101000.t1.1 or Cre13.g590300.t1.1

15. dCTP:uridine 5'-phosphotransferase, EC 2.7.1.48
   dCTP + Uridine → dCDP + UMP + H+  (cytosol)
   Genes: Cre13.g573800.t1.2 or Cre16.g681850.t1.2 or Cre02.g101000.t1.1 or Cre13.g590300.t1.1

16. UMP kinase, EC 2.7.4.14, 2.7.4.22, 2.7.4.4
   ATP + UMP → ADP + UDP  (cytosol)
   Genes: Cre02.g093950.t1.2 or Cre10.g438650.t1.2

17. Uridine 5'-monophosphate phosphohydrolase
   UMP + H2O → Uridine + Phosphate  (cytosol)
   Genes: Cre10.g456900.t1.2 or Cre13.g573150.t1.1

18. ATP:uridine 5'-phosphotransferase
   ATP + Uridine → ADP + UMP + H+  (cytosol)
   Genes: Cre13.g573800.t1.2 or Cre16.g681850.t1.2 or Cre02.g101000.t1.1 or Cre13.g590300.t1.1

19. dATP:uridine 5'-phosphotransferase, EC 2.7.1.48
   dATP + Uridine → dADP + UMP + H+  (cytosol)
   Genes: Cre13.g573800.t1.2 or Cre16.g681850.t1.2 or Cre02.g101000.t1.1 or Cre13.g590300.t1.1

20. dGTP:uridine 5'-phosphotransferase, EC 2.7.1.48
   dGTP + Uridine → dGDP + UMP + H+  (cytosol)
   Genes: Cre13.g573800.t1.2 or Cre16.g681850.t1.2 or Cre02.g101000.t1.1 or Cre13.g590300.t1.1

21. dTTP:uridine 5'-phosphotransferase, EC 2.7.1.48
   dTTP + Uridine → dTDP + UMP + H+  (cytosol)
   Genes: Cre13.g573800.t1.2 or Cre16.g681850.t1.2 or Cre02.g101000.t1.1 or Cre13.g590300.t1.1

22. ATP:dTDP phosphotransferase
   ATP + dTDP → ADP + dTTP  (cytosol)
   Genes: Cre12.g558700.t1.2 or (Cre16.g650550.t1.2 or Cre16.g650550.t2.1) or Cre16.g654300.t1.2 or Cre07.g325734.t1.1

23. dTTP nucleotidohydrolase
   dTTP + H2O → dTDP + Phosphate + H+  (cytosol)
   Genes: (Cre06.g273500.t1.2 or Cre06.g273500.t2.1) or Cre07.g330600.t1.1

24. dTDP phosphohydrolase, EC 3.6.1, 3.6.1.5
   dTDP + H2O → dTMP + Phosphate + H+  (cytosol)
   Genes: (Cre06.g273500.t1.2 or Cre06.g273500.t2.1) or Cre07.g330600.t1.1

25. ATP:dTMP phosphotransferase
   ATP + dTMP → ADP + dTDP  (cytosol)
   Genes: Cre03.g190750.t1.1 or Cre03.g190800.t1.1

26. Thymidylate 5'-phosphohydrolase
   dTMP + H2O → Thymidine + Phosphate  (cytosol)
   Genes: Cre10.g456900.t1.2 or Cre13.g573150.t1.1

27. ATP:thymidine 5'-phosphotransferase, EC 2.7.1.145, 2.7.1.21
   ATP + Thymidine → ADP + dTMP + H+  (cytosol)
   Genes: Cre03.g192600.t1.1

28. dTTP:cytidine 5'-phosphotransferase, EC 2.7.1.48
   dTTP + Cytidine → dTDP + CMP + H+  (cytosol)
   Genes: Cre13.g573800.t1.2 or Cre16.g681850.t1.2 or Cre02.g101000.t1.1 or Cre13.g590300.t1.1

29. dUTP:uridine 5'-phosphotransferase, EC 2.7.1.48
   dUTP + Uridine → dUDP + UMP + H+  (cytosol)
   Genes: Cre13.g573800.t1.2 or Cre16.g681850.t1.2 or Cre02.g101000.t1.1 or Cre13.g590300.t1.1

30. ATP:dUDP phosphotransferase
   ATP + dUDP → ADP + dUTP  (cytosol)
   Genes: Cre12.g558700.t1.2 or (Cre16.g650550.t1.2 or Cre16.g650550.t2.1) or Cre16.g654300.t1.2 or Cre07.g325734.t1.1

31. dUTP:cytidine 5'-phosphotransferase, EC 2.7.1.48
   dUTP + Cytidine → dUDP + CMP + H+  (cytosol)
   Genes: Cre13.g573800.t1.2 or Cre16.g681850.t1.2 or Cre02.g101000.t1.1 or Cre13.g590300.t1.1

32. dUTP nucleotidohydrolase
   dUTP + H2O → dUMP + Diphosphate + H+  (cytosol)
   Genes: Cre02.g095089.t1.1 or Cre16.g667850.t1.1

33. dTMP kinase, EC 2.7.4.12, 2.7.4.13, 2.7.4.9
   ATP + dUMP → ADP + dUDP  (cytosol)
   Genes: Cre03.g190750.t1.1 or Cre03.g190800.t1.1

34. 2'-Deoxyuridine 5'-monophosphate phosphohydrolase, EC 3.1.3.5, 3.1.3.89
   dUMP + H2O → Deoxyuridine + Phosphate  (cytosol)
   Genes: Cre10.g456900.t1.2 or Cre13.g573150.t1.1

35. ATP:deoxyuridine 5'-phosphotransferase, EC 2.7.1.145, 2.7.1.21
   ATP + Deoxyuridine → ADP + dUMP + H+  (cytosol)
   Genes: Cre03.g192600.t1.1

36. GTP:uridine 5'-phosphotransferase
   GTP + Uridine → GDP + UMP + H+  (cytosol)
   Genes: Cre13.g573800.t1.2 or Cre16.g681850.t1.2 or Cre02.g101000.t1.1 or Cre13.g590300.t1.1

37. ITP:uridine 5'-phosphotransferase
   ITP + Uridine → IDP + UMP + H+  (cytosol)
   Genes: Cre13.g573800.t1.2 or Cre16.g681850.t1.2 or Cre02.g101000.t1.1 or Cre13.g590300.t1.1

38. UTP:uridine 5'-phosphotransferase, EC 2.7.1.48
   UTP + Uridine → UDP + UMP + H+  (cytosol)
   Genes: Cre13.g573800.t1.2 or Cre16.g681850.t1.2 or Cre02.g101000.t1.1 or Cre13.g590300.t1.1

39. thioredoxin-disulfide reductase, cytosol
   Oxidized thioredoxin + NADPH + H+ → Reduced thioredoxin + NADP+  (cytosol)
   Genes: (Cre12.g554850.t1.2 or Cre09.g391900.t1.1) and (Cre08.g368400.t1.2 or Cre02.g098850.t1.1 or Cre07.g355600.t1.1)

40. 2'-Deoxyuridine 5'-diphosphate:oxidized-thioredoxin 2'-oxidoreductase
   Reduced thioredoxin + UDP → dUDP + Oxidized thioredoxin + H2O  (cytosol)
   Genes: Cre12.g492950.t1.2 and (Cre12.g491050.t1.2 or Cre12.g509400.t1.2) and (Cre12.g554850.t1.2 or Cre09.g391900.t1.1)

41. ATP:dCDP phosphotransferase, mitochondria
   ATP + dCDP → ADP + dCTP  (mitochondria)
   Genes: Cre07.g325734.t1.1

42. ATP:dCMP phosphotransferase
   ATP + dCMP → ADP + dCDP  (cytosol)
   Genes: Cre10.g438650.t1.2

43. ATP:dTDP phosphotransferase, mitochondria
   ATP + dTDP → ADP + dTTP  (mitochondria)
   Genes: Cre07.g325734.t1.1

44. ATP:dUDP phosphotransferase, mitochondria
   ATP + dUDP → ADP + dUTP  (mitochondria)
   Genes: Cre07.g325734.t1.1

45. ATP:UDP phosphotransferase
   ATP + UDP → ADP + UTP  (cytosol)
   Genes: Cre12.g558700.t1.2 or (Cre16.g650550.t1.2 or Cre16.g650550.t2.1) or Cre16.g654300.t1.2 or Cre07.g325734.t1.1

46. UTP:ammonia ligase (ADP-forming)
   ATP + UTP + Ammonium → ADP + Phosphate + CTP + 2 H+  (cytosol)
   Genes: Cre09.g406050.t1.2

47. UTP:cytidine 5'-phosphotransferase, EC 2.7.1.48
   UTP + Cytidine → UDP + CMP + H+  (cytosol)
   Genes: Cre13.g573800.t1.2 or Cre16.g681850.t1.2 or Cre02.g101000.t1.1 or Cre13.g590300.t1.1

48. UTP:L-glutamine amido-ligase (ADP-forming)
   ATP + UTP + L-Glutamine + H2O → ADP + Phosphate + CTP + L-Glutamate + 2 H+  (cytosol)
   Genes: Cre09.g406050.t1.2

49. UTP phosphohydrolase
   UTP + H2O → UDP + Phosphate + H+  (cytosol)
   Genes: (Cre06.g273500.t1.2 or Cre06.g273500.t2.1) or Cre07.g330600.t1.1

50. Uridine triphosphate pyrophosphohydrolase
   UTP + H2O → UMP + Diphosphate + H+  (cytosol)
   Genes: Cre02.g095089.t1.1

51. ATP:UDP phosphotransferase, mitochondria
   ATP + UDP → ADP + UTP  (mitochondria)
   Genes: Cre07.g325734.t1.1

52. Cytidine-5'-monophosphate phosphohydrolase
   CMP + H2O → Cytidine + Phosphate  (cytosol)
   Genes: Cre10.g456900.t1.2 or Cre13.g573150.t1.1

53. ATP:cytidine 5'-phosphotransferase
   ATP + Cytidine → ADP + CMP + H+  (cytosol)
   Genes: Cre13.g573800.t1.2 or Cre16.g681850.t1.2 or Cre02.g101000.t1.1 or Cre13.g590300.t1.1

54. cytidine deaminase
   Cytidine + H2O + H+ → Uridine + Ammonium  (cytosol)
   Genes: Cre13.g570550.t1.2

55. Cytidine ribohydrolase
   Cytidine + H2O → Cytosine + D-Ribose  (cytosol)
   Genes: Cre04.g224100.t1.2 or Cre04.g224100.t2.1

56. cytosine deaminase
   Cytosine + H2O + H+ → Uracil + Ammonium  (cytosol)
   Genes: Cre12.g509600.t1.1

57. dATP:cytidine 5'-phosphotransferase, EC 2.7.1.48
   dATP + Cytidine → dADP + CMP + H+  (cytosol)
   Genes: Cre13.g573800.t1.2 or Cre16.g681850.t1.2 or Cre02.g101000.t1.1 or Cre13.g590300.t1.1

58. dGTP:cytidine 5'-phosphotransferase, EC 2.7.1.48
   dGTP + Cytidine → dGDP + CMP + H+  (cytosol)
   Genes: Cre13.g573800.t1.2 or Cre16.g681850.t1.2 or Cre02.g101000.t1.1 or Cre13.g590300.t1.1

59. GTP:cytidine 5'-phosphotransferase
   GTP + Cytidine → GDP + CMP + H+  (cytosol)
   Genes: Cre13.g573800.t1.2 or Cre16.g681850.t1.2 or Cre02.g101000.t1.1 or Cre13.g590300.t1.1

60. ITP:cytidine 5'-phosphotransferase, EC 2.7.1.48
   ITP + Cytidine → IDP + CMP + H+  (cytosol)
   Genes: Cre13.g573800.t1.2 or Cre16.g681850.t1.2 or Cre02.g101000.t1.1 or Cre13.g590300.t1.1

61. dCMP aminohydrolase
   dCMP + H2O + H+ → dUMP + Ammonium  (cytosol)
   Genes: Cre19.g750897.t1.1 or Cre19.g750897.t2.1

62. 2'-Deoxycytidine 5'-monophosphate phosphohydrolase
   dCMP + H2O → Deoxycytidine + Phosphate  (cytosol)
   Genes: Cre10.g456900.t1.2 or Cre13.g573150.t1.1

63. Deoxycytidine aminohydrolase
   Deoxycytidine + H2O + H+ → Deoxyuridine + Ammonium  (cytosol)
   Genes: Cre13.g570550.t1.2

64. hydrogen-carbonate:L-glutamine amido-ligase
   2 ATP + L-Glutamine + Bicarbonate + H2O → 2 ADP + Phosphate + L-Glutamate + Carbamoyl phosphate + 2 H+  (cytosol)
   Genes: Cre06.g308500.t1.2 and Cre08.g358580.t1.1

65. aspartate carbamoyltransferase, cytosol, EC 2.1.3.2
   Carbamoyl phosphate + L-Aspartate → Phosphate + N-Carbamoyl-L-aspartate  (cytosol)
   Genes: Cre02.g079700.t1.2

66. hydrogen-carbonate:L-glutamine amido-ligase, mitochondria, EC 6.3.5.5
   2 ATP + L-Glutamine + Bicarbonate + H2O → 2 ADP + Phosphate + L-Glutamate + Carbamoyl phosphate + 2 H+  (mitochondria)
   Genes: Cre06.g308500.t1.2 and Cre08.g358580.t1.1

67. aspartate carbamoyltransferase, mitochondria, EC 2.1.3.2
   Carbamoyl phosphate + L-Aspartate → Phosphate + N-Carbamoyl-L-aspartate  (mitochondria)
   Genes: Cre02.g079700.t1.2

68. dihydroorotase, EC 3.5.2.3
   N-Carbamoyl-L-aspartate ⇌ (S)-Dihydroorotate + H2O + H+  (mitochondria)
   Genes: Cre11.g467550.t1.2

69. dihydroorotate oxidase, mitochondria, EC 1.3.99.11
   (S)-Dihydroorotate + O2 + H+ ⇌ Orotate + Hydrogen peroxide  (mitochondria)
   Genes: Cre03.g199423.t1.1 and Cre06.g287750.t1.2

70. orotidine-5'-phosphate decarboxylase
   Orotidine 5'-phosphate + H+ → UMP + CO2  (cytosol)
   Genes: Cre01.g048950.t1.2

71. thioredoxin-disulfide reductase, chloroplast, EC 1.6.4.5, 1.8.1.9
   Oxidized thioredoxin + NADPH + H+ → Reduced thioredoxin + NADP+  (chloroplast)
   Genes: (Cre08.g368400.t1.2 or Cre02.g098850.t1.1 or Cre07.g355600.t1.1 or Cre01.g054150.t1.2) and (Cre01.g066552.t1.1 or Cre05.g243050.t1.2 or Cre10.g446100.t1.2 or Cre01.g054150.t1.2)

72. UDP-glucose glucophosphohydrolase, EC 3.6.1.45, 3.6.1.8, 3.6.1.9
   UDP-glucose + H2O → UMP + D-Glucose 1-phosphate + 2 H+  (cytosol)
   Genes: Cre11.g467524.t1.1

73. UDP phosphohydrolase
   UDP + H2O → UMP + Phosphate + H+  (cytosol)
   Genes: (Cre06.g273500.t1.2 or Cre06.g273500.t2.1) or Cre07.g330600.t1.1

74. ATP:CMP phosphotransferase
   ATP + CMP → ADP + CDP  (flagellum)
   Genes: Cre01.g029750.t1.1

75. ATP:dCMP phosphotransferase
   ATP + dCMP → ADP + dCDP  (flagellum)
   Genes: Cre01.g029750.t1.1

76. UMP kinase
   ATP + UMP → ADP + UDP  (flagellum)
   Genes: Cre01.g029750.t1.1

Genes: Cre13.g578750.t1.2, Cre02.g097000.t1.2, Cre01.g022650.t1.2, Cre11.g467550.t1.2, Cre06.g287750.t1.2, Cre03.g199423.t1.1, Cre01.g048950.t1.2, Cre11.g467778.t1.1, Cre02.g079700.t1.2, Cre12.g558700.t1.2, Cre16.g650550.t1.2, Cre16.g650550.t2.1, Cre16.g654300.t1.2, Cre07.g325734.t1.1, Cre10.g438650.t1.2, Cre13.g573800.t1.2, Cre16.g681850.t1.2, Cre02.g101000.t1.1, Cre13.g590300.t1.1, Cre03.g190750.t1.1, Cre03.g190800.t1.1, Cre13.g570550.t1.2, Cre06.g273500.t1.2, Cre06.g273500.t2.1, Cre07.g330600.t1.1, Cre10.g456900.t1.2, Cre13.g573150.t1.1, Cre12.g509600.t1.1, Cre04.g224100.t1.2, Cre04.g224100.t2.1, Cre12.g492950.t1.2, Cre12.g491050.t1.2, Cre12.g509400.t1.2, Cre12.g554850.t1.2, Cre09.g391900.t1.1, Cre19.g750897.t1.1, Cre19.g750897.t2.1, Cre03.g192600.t1.1, Cre02.g095089.t1.1, Cre16.g667850.t1.1, Cre06.g308500.t1.2, Cre08.g358580.t1.1, Cre08.g368400.t1.2, Cre02.g098850.t1.1, Cre07.g355600.t1.1, Cre01.g054150.t1.2, Cre01.g066552.t1.1, Cre05.g243050.t1.2, Cre10.g446100.t1.2, Cre11.g467524.t1.1, Cre02.g093950.t1.2, Cre09.g406050.t1.2, Cre01.g029750.t1.1